Lactobacillus plantarum strain Nizo2256 (Tjmoutinho/Lactobacillus): Porphyrin and chlorophyll metabolism
Organism: Lactiplantibacillus plantarum
16 reactions and 3 genes.
The model file names no subsystems; reactions are grouped by the subsystem or pathway that their identifiers have in BiGG, VMH, KEGG or MetaCyc, so a group may be only a fragment of its pathway.

- ATP + L-Glutamate + tRNA-Glu => PPi + AMP + H+ + L-Glutamyl-tRNA-Glu in the cytosol. L-Glutamate:tRNA(Glu) ligase (AMP-forming) (EC 6.1.1.17, 6.1.1.24), encoded by 1590_._227_._peg_._46.
- 2 H+ + Cobalt-precorrin 8 <=> Cobyrinate in the cytosol. precorrin-8X methylmutase (EC 5.4.1.2, 5.4.99.60), encoded by 1590_._227_._peg_._134.
- 3 H+ + Precorrin 8 <=> Hydrogenobyrinate in the cytosol. Precorrin 8X 11,12-methylmutase (EC 5.4.1.2, 5.4.99.61), encoded by 1590_._227_._peg_._134.
- Protoporphyrin + Fe2+ <=> Heme + 2 H+ in the cytosol. protoheme ferro-lyase (protoporphyrin-forming) (EC 4.99.1.1), encoded by 1590_._227_._peg_._2568.
- Nicotinate ribonucleotide + Dimethylbenzimidazole => H+ + Niacin + alpha-Ribazole 5'-phosphate in the cytosol. Nicotinate-nucleotide:dimethylbenzimidazole phospho-D-ribosyltransferase (EC 2.4.2.21), no gene assigned.
- H2O + alpha-Ribazole 5'-phosphate => Phosphate + alpha-Ribazole in the cytosol. alpha-ribazole 5-phosphate phosphatase (EC 3.1.3.73), no gene assigned.
- alpha-Ribazole + Adenosylcobinamide-GDP => H+ + GMP + Calomide in the cytosol. Adenosylcobalamin 5'-phosphate synthase (EC 2.7.8.26), no gene assigned.
- 6 H2O + 2 Protoporphyrin => 3 O2 + 2 ProtoporphyrinogenIX in the cytosol. Protoporphyrinogen-IX:oxygen oxidoreductase (EC 1.3.3.4), no gene assigned.
- 2 H2O + 2 CO2 + ProtoporphyrinogenIX => O2 + 2 H+ + CoproporphyrinogenIII in the cytosol. Coproporphyrinogen:oxygen oxidoreductase(decarboxylating) (EC 1.3.3.3), no gene assigned.
- 4 CO2 + CoproporphyrinogenIII => 4 H+ + UroporphyrinogenIII in the cytosol. Uroporphyrinogen-III carboxy-lyase (EC 4.1.1.37), no gene assigned.
- 2 S-Adenosyl-L-methionine + UroporphyrinogenIII => 2 S-Adenosyl-homocysteine + H+ + Precorrin 2 in the cytosol. S-Adenosyl-L-methionine:uroporphyrin-III C-methyltransferase (EC 2.1.1.107), no gene assigned.
- NAD + Precorrin 2 => NADH + 2 H+ + Sirohydrochlorin in the cytosol. S-Adenosyl-L-methionine:uroporphyrin-III C-methyltransferase (EC 1.3.1.76), no gene assigned.
- Sirohydrochlorin + Fe2+ => 2 H+ + Siroheme in the cytosol. S-Adenosyl-L-methionine:uroporphyrin-III C-methyltransferase (EC 4.99.1.4), no gene assigned.
- ATP + H+ + Cobinamide => Triphosphate + Adenosyl cobinamide in the cytosol. ATP:cobinamide Cobeta-adenosyltransferase (EC 2.5.1.17), no gene assigned.
- GTP + Adenosyl cobinamide => GDP + H+ + Adenosyl cobinamide phosphate in the cytosol. rxn04413 (EC 2.7.1.156), no gene assigned.
- GTP + Adenosyl cobinamide phosphate => PPi + H+ + Adenosylcobinamide-GDP in the cytosol. Adenosyl cobinamide phosphate guanyltransferase (EC 2.7.7.62), no gene assigned.